One subsystem of GCA_042849935.1 (dienerlab/2026_strain_course), a genome-scale metabolic model of an organism or community that the file does not name: 7 reactions and 14 genes.

- H2O + Cystathionine → NH3 + 2-Oxobutyrate + L-Cysteine in the cytosol. L-cystathionine cysteine-lyase (deaminating; 2-oxobutanoate-forming) (EC 4.4.1.1, 4.4.1.28), encoded by BAABZL010000001_1_1858 or BAABZL010000001_1_2180 or BAABZL010000001_1_2343 or BAABZL010000001_1_2603 or BAABZL010000001_1_3591 or BAABZL010000001_1_3595 or BAABZL010000001_1_4588 or BAABZL010000001_1_4590 or BAABZL010000001_1_5362 or BAABZL010000001_1_5589 or BAABZL010000001_1_5822.
- H2O + L-Cysteine → H+ + Pyruvate + NH3 + H2S in the cytosol. L-Cysteine hydrogen-sulfide-lyase (deaminating; pyruvate-forming) (EC 4.4.1.1, 4.4.1.28), encoded by BAABZL010000001_1_1441 or BAABZL010000001_1_1858 or BAABZL010000001_1_2180 or BAABZL010000001_1_2343 or BAABZL010000001_1_2603 or BAABZL010000001_1_3591 or BAABZL010000001_1_3595 or BAABZL010000001_1_4588 or BAABZL010000001_1_4590 or BAABZL010000001_1_5362 or BAABZL010000001_1_5589 or BAABZL010000001_1_5822 or BAABZL010000001_1_636 or BAABZL010000001_1_97.
- H2O + L-Cystine ⇌ Pyruvate + NH3 + Thiocysteine in the cytosol. L-Cystine L-Cysteine-lyase (deaminating) (EC 4.4.1.1, 4.4.1.28), encoded by BAABZL010000001_1_1441 or BAABZL010000001_1_1858 or BAABZL010000001_1_2180 or BAABZL010000001_1_2343 or BAABZL010000001_1_2603 or BAABZL010000001_1_3591 or BAABZL010000001_1_3595 or BAABZL010000001_1_4588 or BAABZL010000001_1_4590 or BAABZL010000001_1_5362 or BAABZL010000001_1_5589 or BAABZL010000001_1_5822 or BAABZL010000001_1_636 or BAABZL010000001_1_97.
- H2O + Selenomethionine ⇌ NH3 + 2-Oxobutyrate + Methaneselenol in the cytosol. Selenomethionine methanethiol-lyase (deaminating) (EC 4.4.1.1, 4.4.1.28), encoded by BAABZL010000001_1_1858 or BAABZL010000001_1_2180 or BAABZL010000001_1_2343 or BAABZL010000001_1_2603 or BAABZL010000001_1_3591 or BAABZL010000001_1_3595 or BAABZL010000001_1_4588 or BAABZL010000001_1_4590 or BAABZL010000001_1_5362 or BAABZL010000001_1_5589 or BAABZL010000001_1_5822.
- H2O + Selenocystathionine ⇌ NH3 + 2-Oxobutyrate + Selenocysteine in the cytosol. Selenocystathionine Lysteine-lyase (deaminating) (EC 4.4.1.1, 4.4.1.28), encoded by BAABZL010000001_1_1858 or BAABZL010000001_1_2180 or BAABZL010000001_1_2343 or BAABZL010000001_1_2603 or BAABZL010000001_1_3591 or BAABZL010000001_1_3595 or BAABZL010000001_1_4588 or BAABZL010000001_1_4590 or BAABZL010000001_1_5362 or BAABZL010000001_1_5589 or BAABZL010000001_1_5822.
- H2O + 2-Aminobut-2-enoate → NH3 + 2-Oxobutyrate in the cytosol. 2-Aminobut-2-enoate aminohydrolase (spontaneous) (EC 4.4.1.1, 4.4.1.28), encoded by BAABZL010000001_1_1858 or BAABZL010000001_1_2180 or BAABZL010000001_1_2343 or BAABZL010000001_1_2603 or BAABZL010000001_1_3591 or BAABZL010000001_1_3595 or BAABZL010000001_1_4588 or BAABZL010000001_1_4590 or BAABZL010000001_1_5362 or BAABZL010000001_1_5589 or BAABZL010000001_1_5822.
- H2O + 2-iminiopropanoate → Pyruvate + NH3 in the cytosol. 2-iminopropanoate deaminase (EC 3.5.99.10), no gene assigned.

Genes: BAABZL010000001_1_1441, BAABZL010000001_1_1858, BAABZL010000001_1_2180, BAABZL010000001_1_2343, BAABZL010000001_1_2603, BAABZL010000001_1_3591, BAABZL010000001_1_3595, BAABZL010000001_1_4588, BAABZL010000001_1_4590, BAABZL010000001_1_5362, BAABZL010000001_1_5589, BAABZL010000001_1_5822, BAABZL010000001_1_636, BAABZL010000001_1_97

Subsystem: L-cysteine degradation II